A KEGG organism pathway
Organism: Enterobacter sp. JBIWA008 (Prokaryotes > Bacteria > Enterobacteria > Enterobacter)
The steps and any description are KEGG's general ones. This genome's genes are matched to them by orthology.
Only part of this genome's gene assignments is listed here.

Reaction sequence 1 (genes listed for only part of it)
Step 1: L-Arginine => N2-Succinyl-L-arginine. Succinyl-CoA + L-Arginine <=> CoA + N2-Succinyl-L-arginine (R00832, EC 2.3.1.109). Catalysed by arginine N-succinyltransferase: astA (KGP24_09985).
Step 2: N2-Succinyl-L-arginine => N2-Succinyl-L-ornithine. N2-Succinyl-L-arginine + 2 H2O <=> N2-Succinyl-L-ornithine + CO2 + 2 Ammonia (R04189, EC 3.5.3.23). Catalysed by succinylarginine dihydrolase: astB (KGP24_09995).
Step 3: N2-Succinyl-L-ornithine => N-Succinyl-L-glutamate 5-semialdehyde. Reaction R04217.
Step 4: N-Succinyl-L-glutamate 5-semialdehyde => N-Succinyl-L-glutamate. N-Succinyl-L-glutamate 5-semialdehyde + NAD+ + H2O <=> N-Succinyl-L-glutamate + NADH + H+ (R05049, EC 1.2.1.71). Catalysed by succinylglutamic semialdehyde dehydrogenase: astD (KGP24_09990).
Step 5: N-Succinyl-L-glutamate => L-Glutamate. N-Succinyl-L-glutamate + H2O <=> L-Glutamate + Succinate (R00411, EC 3.5.1.96). Catalysed by succinylglutamate desuccinylase: astE (KGP24_10000).

Reaction sequence 2
Step 1: L-Glutamate => L-Glutamyl 5-phosphate. ATP + L-Glutamate <=> ADP + L-Glutamyl 5-phosphate (R00239, EC 2.7.2.11). Catalysed by glutamate 5-kinase: proB (KGP24_04545).
Step 2: L-Glutamyl 5-phosphate => L-Glutamate 5-semialdehyde. L-Glutamate 5-semialdehyde + Orthophosphate + NADP+ <=> L-Glutamyl 5-phosphate + NADPH + H+ (R03313, EC 1.2.1.41). Catalysed by glutamate-5-semialdehyde dehydrogenase: proA (KGP24_04550).
Step 3: L-Glutamate 5-semialdehyde <=> (S)-1-Pyrroline-5-carboxylate. L-Glutamate 5-semialdehyde <=> (S)-1-Pyrroline-5-carboxylate + H2O (R03314). Non-enzymatic.
Step 4: (S)-1-Pyrroline-5-carboxylate <=> L-Proline. L-Proline + NADP+ <=> (S)-1-Pyrroline-5-carboxylate + NADPH + H+ (R01251, EC 1.5.1.2). Catalysed by pyrroline-5-carboxylate reductase: proC (KGP24_05060).

Reaction sequence 3
Step 1: L-Proline => (S)-1-Pyrroline-5-carboxylate. L-Proline + Quinone <=> (S)-1-Pyrroline-5-carboxylate + Hydroquinone (R01253, EC 1.5.5.2). Catalysed by RHH-type transcriptional regulator, proline utilization regulon repressor / proline dehydrogenase / delta 1-pyrroline-5-carboxylate dehydrogenase: putA (KGP24_08510).
Step 2: (S)-1-Pyrroline-5-carboxylate <=> L-Glutamate 5-semialdehyde. L-Glutamate 5-semialdehyde <=> (S)-1-Pyrroline-5-carboxylate + H2O (R03314). Non-enzymatic.
Step 3: L-Glutamate 5-semialdehyde => L-Glutamate. L-Glutamate 5-semialdehyde + NADP+ + H2O <=> L-Glutamate + NADPH + H+ (R13148, EC 1.2.1.88). Catalysed by RHH-type transcriptional regulator, proline utilization regulon repressor / proline dehydrogenase / delta 1-pyrroline-5-carboxylate dehydrogenase: putA.

Reaction sequence 4 (genes listed for only part of it)
Step 1: L-Arginine => Agmatine. L-Arginine <=> Agmatine + CO2 (R00566, EC 4.1.1.19). Catalysed by arginine decarboxylase: speA (KGP24_19205).
Step 2: Agmatine => Putrescine. Agmatine + H2O <=> Putrescine + Urea (R01157, EC 3.5.3.11). Catalysed by agmatinase: speB (KGP24_19200).
Step 3: New starting compound: S-Adenosyl-L-methionine => S-Adenosylmethioninamine. S-Adenosyl-L-methionine + H+ <=> S-Adenosylmethioninamine + CO2 (R00178, EC 4.1.1.50). Catalysed by S-adenosylmethionine decarboxylase: speD (KGP24_03975).
Step 4: S-Adenosylmethioninamine + Putrescine => Spermidine. Reaction R01920.

Further reactions
  (S)-1-Pyrroline-5-carboxylate <=> L-Proline. L-Proline + NAD+ <=> (S)-1-Pyrroline-5-carboxylate + NADH + H+ (R01248, EC 1.5.1.2). Catalysed by pyrroline-5-carboxylate reductase: proC.
  L-Ornithine => Putrescine. L-Ornithine <=> Putrescine + CO2 (R00670, EC 4.1.1.17). Catalysed by ornithine decarboxylase: KGP24_19385.
  4-Aminobutyraldehyde => 4-Aminobutanoate. 4-Aminobutyraldehyde + NAD+ + H2O <=> 4-Aminobutanoate + NADH + H+ (R02549, EC 1.2.1.19). Catalysed by aminobutyraldehyde dehydrogenase: patD (KGP24_12610).
  Putrescine => 4-Aminobutyraldehyde. Putrescine + 2-Oxoglutarate <=> 4-Aminobutyraldehyde + L-Glutamate (R01155, EC 2.6.1.82). Catalysed by putrescine aminotransferase: ygjG (KGP24_20210).
  L-Glutamate 5-semialdehyde => L-Glutamate. L-Glutamate 5-semialdehyde + NAD+ + H2O <=> L-Glutamate + NADH + H+ (R00245, EC 1.2.1.88). Catalysed by RHH-type transcriptional regulator, proline utilization regulon repressor / proline dehydrogenase / delta 1-pyrroline-5-carboxylate dehydrogenase: putA.
  (S)-1-Pyrroline-5-carboxylate => L-Glutamate. (S)-1-Pyrroline-5-carboxylate + NAD+ + 2 H2O <=> L-Glutamate + NADH + H+ (R00707, EC 1.2.1.88). Catalysed by RHH-type transcriptional regulator, proline utilization regulon repressor / proline dehydrogenase / delta 1-pyrroline-5-carboxylate dehydrogenase: putA.
  L-1-Pyrroline-3-hydroxy-5-carboxylate => Hydroxyproline. Hydroxyproline + NAD+ <=> L-1-Pyrroline-3-hydroxy-5-carboxylate + NADH + H+ (R03291, EC 1.5.1.2). Catalysed by pyrroline-5-carboxylate reductase: proC.
  L-1-Pyrroline-3-hydroxy-5-carboxylate => Hydroxyproline. Hydroxyproline + NADP+ <=> L-1-Pyrroline-3-hydroxy-5-carboxylate + NADPH + H+ (R03293, EC 1.5.1.2). Catalysed by pyrroline-5-carboxylate reductase: proC.
  L-4-Hydroxyglutamate semialdehyde => L-erythro-4-Hydroxyglutamate. L-erythro-4-Hydroxyglutamate + NADH + H+ <=> L-4-Hydroxyglutamate semialdehyde + NAD+ + H2O (R05051, EC 1.2.1.88). Catalysed by RHH-type transcriptional regulator, proline utilization regulon repressor / proline dehydrogenase / delta 1-pyrroline-5-carboxylate dehydrogenase: putA.
  L-erythro-4-Hydroxyglutamate => (4R)-4-Hydroxy-2-oxoglutarate. L-erythro-4-Hydroxyglutamate + 2-Oxoglutarate <=> (4R)-4-Hydroxy-2-oxoglutarate + L-Glutamate (R05052, EC 2.6.1.1). Catalysed by aspartate aminotransferase: aspC (KGP24_07935).
  L-1-Pyrroline-3-hydroxy-5-carboxylate => L-erythro-4-Hydroxyglutamate. L-1-Pyrroline-3-hydroxy-5-carboxylate + NAD+ + 2 H2O <=> L-erythro-4-Hydroxyglutamate + NADH + H+ (R04444, EC 1.2.1.88). Catalysed by RHH-type transcriptional regulator, proline utilization regulon repressor / proline dehydrogenase / delta 1-pyrroline-5-carboxylate dehydrogenase: putA.
  L-1-Pyrroline-3-hydroxy-5-carboxylate => L-erythro-4-Hydroxyglutamate. L-1-Pyrroline-3-hydroxy-5-carboxylate + NADP+ + 2 H2O <=> L-erythro-4-Hydroxyglutamate + NADPH + H+ (R04445, EC 1.2.1.88). Catalysed by RHH-type transcriptional regulator, proline utilization regulon repressor / proline dehydrogenase / delta 1-pyrroline-5-carboxylate dehydrogenase: putA.

The pathway described above: Arginine and proline metabolism - Enterobacter sp. JBIWA008
KEGG pathway env00330
Class: Metabolism > Amino acid metabolism

Modules complete in this genome
  Proline biosynthesis, glutamate => proline (M00015)
  Arginine succinyltransferase pathway, arginine => glutamate (M00879)
  Proline degradation, proline => glutamate (M00970)
